One subsystem of model_modified (SysBioChalmers/EnzymeConstrained_humanModels), a genome-scale metabolic model of Homo sapiens: 15 reactions and 51 genes.

- 2 H+ + 2 NADPH + palmitoyl-CoA -> CoA + hexadecanol + 2 NADP+ in the peroxisome. HMR_0703 (EC 1.2.1.2), encoded by FAR2 or FAR1. PMID 15220348.
- 1-palmitoyl-dihydroxyacetone-phosphate + hexadecanol -> GO3P + H+ + palmitate in the peroxisome. HMR_0706 (EC 2.3.1.42), encoded by GNPAT. PMID 10215861, 10692424, 10415121.
- DHAP + palmitoyl-CoA -> 1-palmitoyl-dihydroxyacetone-phosphate + CoA in the peroxisome. HMR_0705 (EC 2.3.1.42), encoded by GNPAT. PMID 10215861, 9536089, 11237722, 8186247.
- GO3P + H+ + NADPH -> 1-hexadecylglycerol-3-phosphate + NADP+ in the cytosol. HMR_0708 (EC 2.3.1.42), encoded by GNPAT. PMID 2335525.
- 2-acyl-1-alkyl-sn-glycero-3-phosphate + H2O -> 1-alkyl-2-acylglycerol + Pi in the cytosol. HMR_7598 (EC 3.1.3.4), encoded by PLPP1 or LPIN2 or PLPPR2 or PLPPR4 or PLPPR3 or LPIN3 or LPIN1 or PLPP2 or PLPP5 or PLPP3 or PLPP4 or ENSG00000282283.
- 1-alkyl-2-acylglycerol + CDP-choline -> 1-radyl-2-acyl-sn-glycero-3-phosphocholine + CMP in the cytosol. HMR_7600 (EC 2.7.8.2), encoded by CHPT1 or CEPT1.
- 1-radyl-2-acyl-sn-glycero-3-phosphocholine + H2O -> 1-organyl-2-lyso-sn-glycero-3-phosphocholine + fatty acid-LD-TG2 pool in the cytosol. HMR_7615 (EC 3.1.1.4), encoded by PLA2G10 or PLA2G3 or PLA2G4C or PLA2G4A or PLA2G2D or PLA2G12A or PLA2G5 or PLA2G12B or PLA2G2F or PLA2G4D or PLB1 or PLA2G4F or JMJD7-PLA2G4B or PLA2G1B or PLAAT3 or PLA2G6 or PLA2G2C or PLA2G4E or PLA2G2A or PLA2G2E or PLA2G4B or ENSG00000276870.
- 1-organyl-2-lyso-sn-glycero-3-phosphocholine + acyl-CoA-LD-TG2 pool -> 1-radyl-2-acyl-sn-glycero-3-phosphocholine + CoA in the cytosol. HMR_7614 (EC 2.3.1.23), encoded by LPCAT2 or LPCAT3 or LPCAT1 or LPCAT4 or ENSG00000275079.
- 1-alkenyl-2-acylglycerol + CDP-ethanolamine <-> CMP + O-1-alk-1-enyl-2-acyl-sn-glycero-3-phosphoethanolamine in the cytosol. HMR_7604 (EC 2.7.8.1), encoded by CEPT1 or SELENOI.
- H2O + O-1-alk-1-enyl-2-acyl-sn-glycero-3-phosphoethanolamine -> 1-(1-alkenyl)-sn-glycero-3-phosphoethanolamine + fatty acid-LD-TG2 pool in the cytosol. HMR_7603 (EC 3.1.1.4), encoded by PLA2G10 or PLA2G3 or PLA2G4C or PLA2G4A or PLA2G2D or PLA2G12A or PLA2G5 or PLA2G12B or PLA2G2F or PLA2G4D or PLB1 or PLA2G4F or JMJD7-PLA2G4B or PLA2G1B or PLAAT3 or PLA2G6 or PLA2G2C or PLA2G4E or PLA2G2A or PLA2G2E or PLA2G4B or ENSG00000276870.
- 1-(1-alkenyl)-sn-glycero-3-phosphoethanolamine + acyl-CoA-LD-TG2 pool -> CoA + O-1-alk-1-enyl-2-acyl-sn-glycero-3-phosphoethanolamine in the cytosol. HMR_7602 (EC 2.3.1.23), encoded by LPCAT2 or LPCAT3 or LPCAT1 or LPCAT4 or ENSG00000275079.
- H2O + O-1-alk-1-enyl-2-acyl-sn-glycero-3-phosphoethanolamine -> 2-acyl-1-(1-alkenyl)-sn-glycero-3-phosphate + ethanolamine in the cytosol. HMR_7605 (EC 3.1.4.4), encoded by PLD1 or PLD3 or PLD2 or PLD4.
- 1-(1-alkenyl)-sn-glycero-3-phosphoethanolamine + H2O -> 1-(1-alkenyl)-sn-glycerol + ethanolamine-phosphate + H+ in the cytosol. HMR_7606 (EC 3.1.4.38), encoded by ENPP6.
- 1-(1-alkenyl)-sn-glycero-3-phosphoethanolamine + H+ + H2O -> 1-(1-alkenyl)-sn-glycero-3-phosphate + ethanolamine in the cytosol. HMR_7607 (EC 3.1.4.39), encoded by ENPP2.
- 1-alkyl-2-acetyl-sn-glycerol + CDP-choline <-> 2-acetyl-1-alkyl-sn-glycero-3-phosphocholine + CMP in the cytosol. HMR_7610 (EC 2.7.8.2), encoded by CHPT1 or CEPT1.

Genes: FAR2, FAR1, GNPAT, PLPP1, LPIN2, PLPPR2, PLPPR4, PLPPR3, LPIN3, LPIN1, PLPP2, PLPP5, PLPP3, PLPP4, ENSG00000282283, CHPT1, CEPT1, LPCAT2, LPCAT3, LPCAT1, LPCAT4, ENSG00000275079, PLA2G10, PLA2G3, PLA2G4C, PLA2G4A, PLA2G2D, PLA2G12A, PLA2G5, PLA2G12B, PLA2G2F, PLA2G4D, PLB1, PLA2G4F, JMJD7-PLA2G4B, PLA2G1B, PLAAT3, PLA2G6, PLA2G2C, PLA2G4E, PLA2G2A, PLA2G2E, PLA2G4B, ENSG00000276870, SELENOI, PLD1, PLD3, PLD2, PLD4, ENPP6, ENPP2

Subsystem: Ether lipid metabolism